Fatty acid biosynthesis in Actinomyces israelii
Subsystem of 1659.4 (emmamglass/PATHGENN), a genome-scale metabolic model of Actinomyces israelii. It holds 40 reactions and 13 genes.
The model file names no subsystems; reactions are grouped by the subsystem or pathway that their identifiers have in BiGG, VMH, KEGG or MetaCyc, so a group may be only a fragment of its pathway.
Gene identifiers with a prefix, such as asla:NCTC11923_01676, appear to be sequence matches in KEGG and can belong to other species.

- R-3-hydroxypalmitoyl-acyl-carrierprotein- + NADP + 2 H+ <-> 3-oxohexadecanoyl-acp + NADPH in the cytosol. (3R)-3-Hydroxypalmitoyl-[acyl-carrier-protein]:NADP+ oxidoreductase (EC 1.1.1.100, 2.3.1.85, 2.3.1.86), encoded by asla:NCTC11923_01676 or dwd:DSCW_59070 or ppy:PPE_04580 or air:NCTC12972_00819.
- Myristoyl-ACP + Malonyl-acyl-carrierprotein- <-> CO2 + 3-oxohexadecanoyl-acp + ACP in the cytosol. 3-oxoacyl-[acyl-carrier-protein] synthase (EC 2.3.1.179, 2.3.1.180, 2.3.1.41), encoded by air:NCTC12972_00703 or air:NCTC12972_00819.
- H+ + Malonyl-CoA + ACP <-> Malonyl-acyl-carrierprotein- + CoA in the cytosol. FabD (EC 2.3.1.39, 2.3.1.85, 2.3.1.86), encoded by air:NCTC12972_00705 or air:NCTC12972_00819.
- Butyryl-ACP + Malonyl-acyl-carrierprotein- <-> CO2 + 3-Oxohexanoyl-[acp] + ACP in the cytosol. 3-oxo-hexanoyl-[acyl-carrier protein] synthase (EC 2.3.1.179, 2.3.1.180, 2.3.1.41), encoded by air:NCTC12972_00703 or air:NCTC12972_00819.
- D-3-Hydroxyhexanoyl-[acp] + NADP <-> 3-Oxohexanoyl-[acp] + NADPH in the cytosol. 3-Hydroxyhexanoyl-[Acyl-Carrier Protein] Reductase (EC 1.1.1.100, 2.3.1.85, 2.3.1.86), encoded by asla:NCTC11923_01676 or dwd:DSCW_59070 or ppy:PPE_04580 or air:NCTC12972_00819.
- Octanoyl-ACP + Malonyl-acyl-carrierprotein- <-> CO2 + 3-oxodecanoyl-acp + ACP in the cytosol. 3-oxo-decanoyl-[acyl-carrier protein] synthase (EC 2.3.1.179, 2.3.1.180, 2.3.1.41), encoded by air:NCTC12972_00703 or air:NCTC12972_00819.
- (R)-3-Hydroxydecanoyl-[acyl-carrier protein] + NADP <-> 3-oxodecanoyl-acp + NADPH + H+ in the cytosol. (3R)-3-Hydroxydecanoyl-[acyl-carrier-protein]:NADP+ oxidoreductase (EC 1.1.1.100, 2.3.1.85, 2.3.1.86), encoded by asla:NCTC11923_01676 or dwd:DSCW_59070 or ppy:PPE_04580 or air:NCTC12972_00819.
- Dodecanoyl-ACP + Malonyl-acyl-carrierprotein- <-> CO2 + 3-oxotetradecanoyl-acp + ACP in the cytosol. Beta-Ketoacyl-Acp Synthetase (EC 2.3.1.179, 2.3.1.180, 2.3.1.41), encoded by air:NCTC12972_00703 or air:NCTC12972_00819.
- HMA + NADP <-> 3-oxotetradecanoyl-acp + NADPH in the cytosol. 3-Oxo-Meristoyl-[Acyl-Carrier Protein] Reductase (EC 1.1.1.100, 2.3.1.85, 2.3.1.86), encoded by asla:NCTC11923_01676 or dwd:DSCW_59070 or ppy:PPE_04580 or air:NCTC12972_00819.
- H+ + Hexanoyl-ACP + Malonyl-acyl-carrierprotein- <-> CO2 + 3-oxooctanoyl-acp + ACP in the cytosol. 3-oxo-octanoyl-[acyl-carrier protein] synthase (EC 2.3.1.179, 2.3.1.180, 2.3.1.41), encoded by air:NCTC12972_00703 or air:NCTC12972_00819.
- (R)-3-Hydroxyoctanoyl-[acyl-carrier protein] + NADP <-> 3-oxooctanoyl-acp + NADPH + H+ in the cytosol. (3R)-3-Hydroxyoctanoyl-[acyl-carrier-protein]:NADP+ oxidoreductase (EC 1.1.1.100, 2.3.1.85, 2.3.1.86), encoded by asla:NCTC11923_01676 or dwd:DSCW_59070 or ppy:PPE_04580 or air:NCTC12972_00819.
- Acetyl-ACP + Malonyl-acyl-carrierprotein- <-> CO2 + Acetoacetyl-ACP + ACP in the cytosol. Acetoacetyl-[Acyl-Carrier Protein] Synthase (EC 2.3.1.179, 2.3.1.180, 2.3.1.41), encoded by air:NCTC12972_00703 or air:NCTC12972_00819.
- (R)-3-Hydroxybutanoyl-[acyl-carrier protein] + NADP <-> Acetoacetyl-ACP + NADPH in the cytosol. (3R)-3-Hydroxybutanoyl-[acyl-carrier protein]:NADP+ oxidoreductase (EC 1.1.1.100, 2.3.1.85, 2.3.1.86), encoded by asla:NCTC11923_01676 or dwd:DSCW_59070 or ppy:PPE_04580 or air:NCTC12972_00819.
- Decanoyl-ACP + Malonyl-acyl-carrierprotein- <-> CO2 + 3-oxododecanoyl-acp + ACP in the cytosol. 3-oxo-dodecanoyl-[acyl-carrier protein] synthase (EC 2.3.1.179, 2.3.1.180, 2.3.1.41), encoded by air:NCTC12972_00703 or air:NCTC12972_00819.
- D-3-Hydroxydodecanoyl-[acp] + NADP <-> 3-oxododecanoyl-acp + NADPH in the cytosol. 3-Oxo-Dodecanoyl-[Acyl-Carrier Protein] Reductase (EC 1.1.1.100, 2.3.1.85, 2.3.1.86), encoded by asla:NCTC11923_01676 or dwd:DSCW_59070 or ppy:PPE_04580 or air:NCTC12972_00819.
- H+ + hexadecanoyl-acp + Malonyl-acyl-carrierprotein- <-> 3-Oxostearoyl-[acp] + CO2 + ACP in the cytosol. 3-Oxoacyl-[Acyl-Carrier-Protein] Synthase Homolog (EC 2.3.1.-, 2.3.1.179, 2.3.1.41), encoded by air:NCTC12972_00703 or air:NCTC12972_00819.
- Acetyl-CoA + ACP <-> CoA + Acetyl-ACP in the cytosol. 3-oxoacyl-[acyl-carrier-protein] synthase III, beta-ketoacyl-ACP synthase III / 3-ketoacyl-acyl carrier protein synthase III (KAS III) (EC 2.3.1.179, 2.3.1.180, 2.3.1.38), encoded by air:NCTC12972_00819.
- ATP + Acetyl-CoA + H2CO3 -> Malonyl-CoA + ADP + Phosphate + H+ in the cytosol. ACCOACr (EC 6.4.1.2), encoded by air:NCTC12972_00817 or ssyi:EKG83_24465.
- Myristoyl-ACP + NAD <-> (2E)-Tetradecenoyl-[acp] + NADH + 2 H+ in the cytosol. C-acyltransferase(decarboxylating, oxoacyl- and enoyl-reducing) (EC 1.3.1.9, 2.3.1.86), encoded by caba:SBC2_30110 or air:NCTC12972_00819.
- NADP + Myristoyl-ACP <-> NADPH + 2 H+ + (2E)-Tetradecenoyl-[acp] in the cytosol. C-acyltransferase(decarboxylating, oxoacyl- and enoyl-reducing and (EC 1.3.1.10, 2.3.1.85), encoded by caba:SBC2_30110.
- HMA <-> H2O + (2E)-Tetradecenoyl-[acp] in the cytosol. Fatty-Acid Synthase (EC 2.3.1.85, 2.3.1.86, 4.2.1.59), encoded by air:NCTC12972_00819.
- Palmitate + ATP + CoA -> Palmitoyl-CoA + PPi + AMP + H+ in the cytosol. Acyl-Coenzyme A Ligase (EC 6.2.1.3), encoded by air:NCTC12972_01208 or air:NCTC12972_01209 or pchi:PC41400_07750 or air:NCTC12972_00596.
- (R)-3-Hydroxyoctanoyl-[acyl-carrier protein] <-> H2O + (2E)-Octenoyl-[acp] in the cytosol. Fatty-Acid Synthase (EC 2.3.1.85, 2.3.1.86, 4.2.1.58), encoded by air:NCTC12972_00819.
- (2E)-Octenoyl-[acp] + NADPH + H+ <-> Octanoyl-ACP + NADP in the cytosol. Enoyl-[Acyl-Carrier-Protein] Reductase (Nadph) (N-C8:0) (EC 1.3.1.10, 1.3.1.39, 2.3.1.85), encoded by caba:SBC2_30110.
- NAD + Octanoyl-ACP <-> NADH + H+ + (2E)-Octenoyl-[acp] in the cytosol. Trans Oct-2-Enoyl-[Acp] Reductase (EC 1.3.1.9, 2.3.1.86), encoded by caba:SBC2_30110 or air:NCTC12972_00819.
- D-3-Hydroxyhexanoyl-[acp] <-> H2O + (2E)-Hexenoyl-[acp] in the cytosol. Fatty-Acid Synthase (EC 2.3.1.85, 2.3.1.86, 4.2.1.58), encoded by air:NCTC12972_00819.
- (2E)-Hexenoyl-[acp] + NADPH + H+ <-> Hexanoyl-ACP + NADP in the cytosol. Enoyl-[Acyl-Carrier-Protein] Reductase (Nadph) (N-C6:0) (EC 1.3.1.10, 1.3.1.39, 2.3.1.85), encoded by caba:SBC2_30110.
- NAD + Hexanoyl-ACP <-> NADH + H+ + (2E)-Hexenoyl-[acp] in the cytosol. Trans Hex-2-Enoyl-[Acp]-Reductase (EC 1.3.1.9, 2.3.1.86), encoded by caba:SBC2_30110 or air:NCTC12972_00819.
- 2 H+ + R-3-hydroxypalmitoyl-acyl-carrierprotein- <-> H2O + (2E)-Hexadecenoyl-[acp] in the cytosol. Fatty-Acid Synthase (EC 2.3.1.85, 2.3.1.86, 4.2.1.61), encoded by air:NCTC12972_00819.
- (2E)-Hexadecenoyl-[acp] + NADPH + H+ <-> hexadecanoyl-acp + NADP in the cytosol. Hexadecanoyl-[Acyl-Carrier Protein:Malonyl-Coa (EC 1.3.1.10, 2.3.1.85), encoded by caba:SBC2_30110.
- NAD + hexadecanoyl-acp <-> NADH + H+ + (2E)-Hexadecenoyl-[acp] in the cytosol. 2enoyl-acp reductase (c16:0) (EC 1.3.1.9, 2.3.1.86), encoded by caba:SBC2_30110 or air:NCTC12972_00819.
- (R)-3-Hydroxydecanoyl-[acyl-carrier protein] <-> H2O + H+ + (2E)-Decenoyl-[acp] in the cytosol. Fatty-Acid Synthase (EC 2.3.1.85, 2.3.1.86, 4.2.1.58), encoded by air:NCTC12972_00819.
- Decanoyl-ACP + NAD <-> (2E)-Decenoyl-[acp] + NADH + 2 H+ in the cytosol. 2enoyl-acp reductase (c10:0) (EC 1.3.1.9, 2.3.1.86), encoded by caba:SBC2_30110 or air:NCTC12972_00819.
- NADPH + 2 H+ + (2E)-Decenoyl-[acp] <-> NADP + Decanoyl-ACP in the cytosol. Enoyl-[Acyl-Carrier-Protein] Reductase (Nadph) (N-C10:0) (EC 1.3.1.10, 2.3.1.85), encoded by caba:SBC2_30110.
- (R)-3-Hydroxybutanoyl-[acyl-carrier protein] <-> H2O + But-2-enoyl-[acyl-carrier protein] in the cytosol. Crotonoyl-[Acyl-Carrier-Protein] Hydratase (EC 4.2.1.58), encoded by air:NCTC12972_00819.
- Butyryl-ACP + NAD <-> But-2-enoyl-[acyl-carrier protein] + NADH + 2 H+ in the cytosol. 2enoyl-acp reductase (c4:0) (EC 1.3.1.9, 2.3.1.86), encoded by caba:SBC2_30110 or air:NCTC12972_00819.
- NADPH + 2 H+ + But-2-enoyl-[acyl-carrier protein] <-> NADP + Butyryl-ACP in the cytosol. Enoyl-[Acyl-Carrier-Protein] Reductase (Nadph) (N-C4:0) (EC 1.3.1.10), encoded by caba:SBC2_30110.
- D-3-Hydroxydodecanoyl-[acp] <-> H2O + (2E)-Dodecenoyl-[acp] in the cytosol. Fatty-Acid Synthase (EC 2.3.1.85, 2.3.1.86, 4.2.1.58), encoded by air:NCTC12972_00819.
- NAD + Dodecanoyl-ACP <-> (2E)-Dodecenoyl-[acp] + NADH + 2 H+ in the cytosol. Trans Dodec-2-Enoyl-[Acp] Reductase (EC 1.3.1.9, 2.3.1.86), encoded by caba:SBC2_30110 or air:NCTC12972_00819.
- NADPH + 2 H+ + (2E)-Dodecenoyl-[acp] <-> NADP + Dodecanoyl-ACP in the cytosol. Enoyl-[Acyl-Carrier-Protein] Reductase (Nadph) (N-C12:0) (EC 1.3.1.10, 1.3.1.39, 2.3.1.85), encoded by caba:SBC2_30110.

Genes: asla:NCTC11923_01676, dwd:DSCW_59070, ppy:PPE_04580, air:NCTC12972_00819, air:NCTC12972_00817, ssyi:EKG83_24465, caba:SBC2_30110, air:NCTC12972_01208, air:NCTC12972_01209, pchi:PC41400_07750, air:NCTC12972_00596, air:NCTC12972_00705, air:NCTC12972_00703